Methionine and cysteine metabolism in Helicobacter pylori A45
Subsystem of AGORA2 Helicobacter pylori A45, a genome-scale metabolic model of Helicobacter pylori A45, version 2.01. It holds 11 reactions and 9 genes.
Reactions are grouped by the subsystem they have in other AGORA2 strains.

1. 3-Mercaptopyruvate:Cyanide Sulfurtransferase (HMR_6515), EC 2.8.1.2
   3-mercaptopyruvate + Sulfite -> Pyruvate + thiosulfate(2-)  (cytoplasm)
   Genes: WP_001155604.1 or C528_RS15695

2. 3-Mercaptopyruvate Sulfurtransferase (MCPST), EC 2.8.1.2
   hydrogen cyanide + 3-mercaptopyruvate -> H+ + Pyruvate + thiocyanate  (cytoplasm)
   Genes: WP_001155604.1 or C528_RS15695

3. L-methionine-S-oxide reductase, reversible (METSOXR1r), EC 1.8.4.13, 1.8.4.14
   L-Methionine Sulfoxide + Reduced thioredoxin <-> H2O + L-methionine + Oxidized thioredoxin  (cytoplasm)
   Genes: C528_RS10860

4. Methionine Adenosyltransferase (METAT), EC 2.5.1.6
   ATP + H2O + L-methionine -> S-Adenosyl-L-methionine + phosphate + Diphosphate  (cytoplasm)
   Genes: C528_RS11020

5. S-ribosylhomocysteine cleavage enzyme (RHCCE), EC 4.4.1.21
   S-Ribosyl-L-homocysteine -> 4,5-dihydroxy-2,3-pentanedione + L-homocysteine  (cytoplasm)
   Genes: C528_RS11410

6. Cystathionine Beta-Synthase (CYSTS), EC 4.2.1.22
   L-homocysteine + L-serine -> L-cystathionine + H2O  (cytoplasm)
   Genes: 1231719.3.513_8.peg

7. Cystathionine G-Lyase (CYSTGL), EC 4.4.1.1
   L-cystathionine + H2O -> 2-Oxobutanoate + L-cysteine + Ammonium  (cytoplasm)
   Genes: C528_RS11405

8. Cysteine Desulfhydrase (CYSDS), EC 4.4.1.1
   L-cysteine + H2O -> Hydrogen sulfide + Ammonium + Pyruvate  (cytoplasm)
   Genes: C528_RS11405

9. cysteine synthase (CYSS), EC 2.5.1.47
   O-Acetyl-L-serine + Hydrogen sulfide -> Acetate + L-cysteine + H+  (cytoplasm)
   Genes: 1231719.3.513_8.peg

10. Serine acetyltransferase (EC 2.3.1.30) (SERATi)
   Acetyl-CoA + L-serine -> O-Acetyl-L-serine + CoA  (cytoplasm)
   Genes: 1231719.3.1228_1.peg

11. L-Serine Ammonia-Lyase Ec:4.3.1.17 (r0060)
   L-serine -> Ammonium + Pyruvate  (cytoplasm)
   Genes: C528_RS11290 and C528_RS11290

Genes: C528_RS11405, 1231719.3.513_8.peg, WP_001155604.1, C528_RS15695, C528_RS11020, C528_RS10860, C528_RS11410, 1231719.3.1228_1.peg, C528_RS11290